Cardiolipin Biosynthesis CL(a-15:0/a-17:0/19:0/21:0) (SMP0419210)

Organism: Mus musculus
Category: Metabolite Pathway / Metabolic

Description
Cardiolipin (CL) is an important component of the inner mitochondrial membrane where it constitutes about 20% of the total lipid composition. It is essential for the optimal function of numerous enzymes that are involved in mitochondrial energy metabolism (Wikipedia). Cardiolipin biosynthesis occurs mainly in the mitochondria, but there also exists an alternative synthesis route for CDP-diacylglycerol that takes place in the endoplasmic reticulum. This second route may supplement this pathway. All membrane-localized enzymes are coloured dark green in the image. First, dihydroxyacetone phosphate (or glycerone phosphate) from glycolysis is used by the cytosolic enzyme glycerol-3-phosphate dehydrogenase [NAD(+)] to synthesize sn-glycerol 3-phosphate. Second, the mitochondrial outer membrane enzyme glycerol-3-phosphate acyltransferase esterifies an acyl-group to the sn-1 position of sn-glycerol 3-phosphate to form 1-acyl-sn-glycerol 3-phosphate (lysophosphatidic acid or LPA). Third, the enzyme 1-acyl-sn-glycerol-3-phosphate acyltransferase converts LPA into phosphatidic acid (PA or 1,2-diacyl-sn-glycerol 3-phosphate) by esterifying an acyl-group to the sn-2 position of the glycerol backbone. PA is then transferred to the inner mitochondrial membrane to continue cardiolipin synthesis. Fourth, magnesium-dependent phosphatidate cytidylyltransferase catalyzes the conversion of PA into CDP-diacylglycerol. Fifth, CDP-diacylglycerol--glycerol-3-phosphate 3-phosphatidyltransferase synthesizes phosphatidylglycerophosphate (PGP). Sixth, phosphatidylglycerophosphatase and protein-tyrosine phosphatase dephosphorylates PGP to form phosphatidylglycerol (PG). Last, cardiolipin synthase catalyzes the synthesis of cardiolipin by transferring a phosphatidyl group from a second CDP-diacylglycerol to PG. It requires a divalent metal cation cofactor.

References
PMID 3027100, PMID 3755721, PMID 3015943, PMID 1721057, PMID 16682971, PMID 16141072